One subsystem of AGORA2 Streptococcus pneumoniae R6, a genome-scale metabolic model of Streptococcus pneumoniae R6, version 2.01: 11 reactions and 1 gene.

- Adenosyl cobyrinate diamide + 4 ATP + 4 L-glutamine + 4 Water => adenosyl-cobyric acid + 4 ADP + 4 L-glutamate + 4 proton + 4 hydrogenphosphate in the cytosol. adenosylcobyric acid synthase (glutamine-hydrolysing) (EC 6.3.5.10), encoded by 171101.6.1560.peg.
- ATP + Cobinamide + proton <=> Adenosyl cobinamide + triphosphate(5-) in the cytosol. Cobinamide adenyltransferase (EC 2.5.1.17), no gene assigned.
- Adenosyl cobinamide + ATP => Adenosyl cobinamide phosphate + ADP + proton in the cytosol. Adenosyl cobinamide kinase (EC 2.7.1.156), no gene assigned.
- Adenosyl cobinamide phosphate + GTP + proton => Adenosine-GDP-cobinamide + Diphosphate in the cytosol. Adenosyl cobinamide phosphate guanyltransferase (EC 2.7.1.156), no gene assigned.
- Adenosine-GDP-cobinamide + N1-(alpha-D-ribosyl)-5,6-dimethylbenzimidazole => Adenosylcobalamin + GMP + proton in the cytosol. Adenosylcobalamin 5-phosphate synthase (EC 3.1.3.73), no gene assigned.
- 2 S-Adenosyl-L-methionine + Coproporphyrinogen III => 2 Carbon dioxide + 2 5-Deoxyadenosine + 2 L-methionine + Protoporphyrinogen IX in the cytosol. Oxygen Independent coproporphyrinogen-III oxidase (EC 1.3.99.22), no gene assigned.
- 3 Fumarate + Protoporphyrinogen IX => Protoporphyrin + 3 Succinate in the cytosol. protoporphyrinogen oxidase (anaerobic) (EC 1.3.3.4), no gene assigned.
- N1-(5-Phospho-alpha-D-ribosyl)-5,6-dimethylbenzimidazole + Water => hydrogenphosphate + N1-(alpha-D-ribosyl)-5,6-dimethylbenzimidazole in the cytosol. alpha-ribazole 5-phosphate phosphatase (EC 3.1.3.-), no gene assigned.
- 2 S-Adenosyl-L-methionine + Uroporphyrinogen III => 2 S-Adenosyl-L-homocysteine + dihydrosirohydrochlorin + proton in the cytosol. uroporphyrinogen methyltransferase (EC 2.1.1.107), no gene assigned.
- dihydrosirohydrochlorin + Nicotinamide adenine dinucleotide => proton + Nicotinamide adenine dinucleotide - reduced + sirohydrochlorin in the cytosol. sirohydrochlorin dehydrogenase (NAD) (EC 1.3.1.76, 2.1.1.107), no gene assigned.
- Fe2+ + sirohydrochlorin => 3 proton + Siroheme in the cytosol. sirohydrochlorin ferrochelatase (EC 2.1.1.107, 1.3.1.76, 4.99.1.4), no gene assigned.

Subsystem: Vitamin B12 metabolism